One subsystem of 525284.18 (emmamglass/PATHGENN), a genome-scale metabolic model of Gardnerella vaginalis ATCC 14019: 4 reactions and 2 genes.
The model file names no subsystems; reactions are grouped by the subsystem or pathway that their identifiers have in BiGG, VMH, KEGG or MetaCyc, so a group may be only a fragment of its pathway.
Gene identifiers with a prefix, such as gvg:HMPREF0421_20841, appear to be sequence matches in KEGG and can belong to other species.

- 2-Phenyl-1,3-propanediol monocarbamate + NAD ⇌ 3-Carbamoyl-2-phenylpropionaldehyde + NADH + H+ in the cytosol. 2-phenyl-1,3-propanediol monocarbamate:NAD+ oxidoreductase (EC 1.1.1.1), encoded by gvg:HMPREF0421_20841.
- 4-Hydroxy-5-phenyltetrahydro-1,3-oxazin-2-one + NAD → 5-Phenyl-1,3-oxazinane-2,4-dione + NADH + H+ in the cytosol. 4-hydroxy-5-phenyltetrahydro-1,3-oxazin-2-one:NAD+ oxidoreductase (EC 1.1.1.1), encoded by gvg:HMPREF0421_20841.
- Aldophosphamide + NADH + H+ ⇌ Alcophosphamide + NAD in the cytosol. alcophosphamide:NAD+ oxidoreductase (EC 1.1.1.1), encoded by gvg:HMPREF0421_20841.
- GSH + Aldophosphamide ⇌ 4-Glutathionyl cyclophosphamide + H2O in the cytosol. 4-Glutathionyl Cyclophosphamide Hydrolase (EC 2.5.1.18), encoded by abs:AZOBR_p1130155.

Genes: gvg:HMPREF0421_20841, abs:AZOBR_p1130155

Subsystem: Drug metabolism - cytochrome P450